pyrimidine conversions in Kineococcus radiotolerans SRS30216 = ATCC BAA-149
Subsystem of Kineococcus radiotolerans SRS30216 SEED model (ModelSEED/ProjectNotebooks), a genome-scale metabolic model of Kineococcus radiotolerans SRS30216 = ATCC BAA-149. It holds 35 reactions and 22 genes.

- H2O + 2',3'-Cyclic UMP → 3'-UMP in the cytosol. 2',3'-Cyclic UMP 3'-nucleotidohydrolase (EC 3.1.4.16), encoded by peg.3058.
- ATP + CMP ⇌ ADP + CDP in the cytosol. ATP:CMP phosphotransferase (EC 2.7.4.14), encoded by peg.4187.
- ATP + CDP ⇌ ADP + CTP in the cytosol. ATP:nucleoside-diphosphate phosphatransferase (EC 2.7.4.6), encoded by peg.2754.
- ATP + NH3 + UTP ⇌ ADP + Phosphate + CTP + 2 H+ in the cytosol. UTP:ammonia ligase(ADP-forming) (EC 6.3.4.2), encoded by peg.3860.
- H2O + CTP + H+ → NH3 + UTP in the cytosol. CTP aminohydrolase (EC 3.5.4.13), encoded by peg.3056.
- UTP + Cytidine ⇌ UDP + CMP in the cytosol. UTP:cytidine 5'-phosphotransferase (EC 2.7.1.48), encoded by peg.174.
- H2O + ATP + L-Glutamine + UTP → ADP + Phosphate + L-Glutamate + CTP + 2 H+ in the cytosol. UTP:ammonia ligase(ADP-forming) (EC 6.3.4.2), encoded by peg.3860.
- ATP + UDP ⇌ ADP + UTP in the cytosol. ATP:nucleoside-diphosphate phosphatransferase (EC 2.7.4.6), encoded by peg.2754.
- H2O + H+ + 5-Methylcytosine → NH3 + Thymine in the cytosol. 5-Methylcytosine aminohydrolase (EC 3.5.4.1), encoded by peg.784.
- H2O + dCMP → Phosphate + H+ + Deoxycytidine in the cytosol. 2'-Deoxycytidine 5'-monophosphate phosphohydrolase (EC 3.1.3.5), encoded by (peg.305) or (peg.822).
- H2O + H+ + Deoxycytidine → NH3 + Deoxyuridine in the cytosol. Deoxycytidine aminohydrolase (EC 3.5.4.5), encoded by (peg.3953) or (peg.466).
- ATP + Deoxyuridine ⇌ ADP + dUMP in the cytosol. ATP:deoxyuridine 5'-phosphotransferase (EC 2.7.1.21), encoded by peg.3048.
- 5-10-Methylenetetrahydrofolate + dUMP → dTMP + Dihydrofolate in the cytosol. 5,10-Methylenetetrahydrofolate:dUMP C-methyltransferase (EC 2.1.1.45), encoded by peg.2505.
- ATP + dTMP ⇌ ADP + dTDP in the cytosol. ATP:dTMP phosphotransferase (EC 2.7.4.9), encoded by (peg.1784) or (peg.3141).
- ATP + dTDP ⇌ ADP + TTP in the cytosol. ATP:nucleoside-diphosphate phosphatransferase (EC 2.7.4.6), encoded by peg.2754.
- ATP + Thymidine ⇌ ADP + dTMP in the cytosol. ATP:thymidine 5'-phosphotransferase (EC 2.7.1.21), encoded by peg.3048.
- H2O + dTMP → Phosphate + H+ + Thymidine in the cytosol. Thymidylate 5'-phosphohydrolase (EC 3.1.3.5), encoded by (peg.305) or (peg.822).
- NADPH + H+ + trdox ⇌ NADP + trdrd in the cytosol. TRDR (EC 1.8.1.9), encoded by (peg.129) or (peg.1764) or (peg.2671) or (peg.2705) or (peg.392).
- ATP + dCMP ⇌ ADP + dCDP in the cytosol. ATP:CMP phosphotransferase (EC 2.7.4.14), encoded by peg.4187.
- ATP + dCDP ⇌ ADP + dCTP in the cytosol. ATP:nucleoside-diphosphate phosphatransferase (EC 2.7.4.6), encoded by peg.2754.
- H2O + H+ + dCTP → NH3 + dUTP in the cytosol. dCTP aminohydrolase (EC 3.5.4.13), encoded by peg.3056.
- ATP + dUDP ⇌ ADP + dUTP in the cytosol. ATP:nucleoside-diphosphate phosphatransferase (EC 2.7.4.6), encoded by peg.2754.
- H2O + 2',3'-Cyclic CMP → 3'-CMP in the cytosol. 2',3'-Cyclic CMP 3'-nucleotidohydrolase (EC 3.1.4.16), encoded by peg.3058.
- H2O + CMP → Phosphate + H+ + Cytidine in the cytosol. Cytidine-5'-monophosphate phosphohydrolase (EC 3.1.3.5), encoded by (peg.305) or (peg.822).
- Phosphate + H+ + Cytidine ⇌ Cytosine + Ribose 1-phosphate in the cytosol. Cytidine:orthophosphate alpha-D-ribosyltransferase (EC 2.4.2.2), encoded by peg.3954.
- H2O + H+ + Cytosine → NH3 + Uracil in the cytosol. Cytosine aminohydrolase (EC 3.5.4.1), encoded by peg.784.
- Uracil + PRPP → PPi + UMP in the cytosol. UMP:pyrophosphate phosphoribosyltransferase (EC 2.4.2.9), encoded by peg.2245.
- H2O + UMP → Phosphate + H+ + Uridine in the cytosol. Uridine 5'-monophosphate phosphohydrolase (EC 3.1.3.5), encoded by (peg.305) or (peg.822).
- ATP + Uridine ⇌ ADP + UMP in the cytosol. ATP:uridine 5'-phosphotransferase (EC 2.7.1.48), encoded by peg.174.
- ITP + Uridine ⇌ IDP + UMP in the cytosol. ITP:uridine 5'-phosphotransferase (EC 2.7.1.48), encoded by peg.174.
- ATP + IDP ⇌ ADP + ITP in the cytosol. ATP:nucleoside-diphosphate phosphatransferase (EC 2.7.4.6), encoded by peg.2754.
- GTP + Uridine ⇌ GDP + UMP in the cytosol. GTP:uridine 5'-phosphotransferase (EC 2.7.1.48), encoded by peg.174.
- GTP + Cytidine ⇌ GDP + CMP in the cytosol. GTP:cytidine 5'-phosphotransferase (EC 2.7.1.48), encoded by peg.174.
- H2O + H+ + Cytidine → NH3 + Uridine in the cytosol. Cytidine aminohydrolase (EC 3.5.4.5), encoded by (peg.3953) or (peg.466).
- ATP + Cytidine ⇌ ADP + CMP in the cytosol. ATP:cytidine 5'-phosphotransferase (EC 2.7.1.48), encoded by peg.174.